Iron uptake and metabolism in an organism or community that the file does not name
Subsystem of SRR9220488.asm1 (Gibbons-Lab/2021_microbiome_course_data), a genome-scale metabolic model of an organism or community that the file does not name. It holds 7 reactions and 10 genes.
The model file names no subsystems; reactions are grouped by the subsystem or pathway that their identifiers have in BiGG, VMH, KEGG or MetaCyc, so a group may be only a fragment of its pathway.

- ATP [cytosol] + Fe(III)dicitrate [periplasm] + H2O [cytosol] => ADP [cytosol] + Fe(III)dicitrate [cytosol] + H+ [cytosol] + Phosphate [cytosol]. Iron transport from ferric dicitrate via ABC system  periplasm, encoded by k141_507_12 or (k141_380_13 and k141_380_18 and k141_615_78).
- 2 Citrate + Iron (Fe3+) <=> Fe(III)dicitrate in the cytosol. Ferric dicitrate chelation, spontaneous (no gene).
- 2 Fe(III)dicitrate + Reduced FMN => 4 Citrate + 2 Fe2+ + FMN C17H19N4O9P + 2 H+ in the cytosol. Ferric dicitrate reductase  fmn, encoded by k141_231_76.
- Ferrypyoverdine P putida KT2440 specific [extracellular space] + H+ [periplasm] => Ferrypyoverdine P putida KT2440 specific [periplasm] + H+ [cytosol]. Ferrypioverdine  Pputida specific  Ton dependent transport, encoded by k141_378_253 and k141_378_254 and k141_654_54.
- 2 Ferrypyoverdine P putida KT2440 specific + Reduced pyrroloquinoline-quinone <=> 2 Fe2+ + 2 H+ + Pyrroloquinoline-quinone + 2 Pyoverdine P putida specific in the periplasm. Ferrypyoverdine  dissociation reduction  Pputida specific, no gene assigned.
- ATP [cytosol] + H2O [cytosol] + Pyoverdine P putida specific [periplasm] => ADP [cytosol] + H+ [cytosol] + Phosphate [cytosol] + Pyoverdine P putida specific [extracellular space]. Pyoverdine export system, encoded by k141_393_51 and k141_410_51.
- Iron (Fe3+) + Pyoverdine P putida specific <=> Ferrypyoverdine P putida KT2440 specific in the extracellular space. Ferripyoverdine complex formation  P putida KT2440 specific, spontaneous (no gene).